Glyoxylate and dicarboxylate metabolism in Stenotrophomonas maltophilia D457
Subsystem of AGORA2 Stenotrophomonas maltophilia D457, a genome-scale metabolic model of Stenotrophomonas maltophilia D457, version 2.01. It holds 10 reactions and 16 genes.

- (R)-3-hydroxybutanoyl-CoA(4-) + NADP+ <-> Acetoacetyl-CoA + H+ + NADPH in the cytosol. (R)-3-Hydroxybutanoyl-CoA:NADP+ oxidoreductase, encoded by (g.25005.CDS.2504 or g.25005.CDS.3975) or (g.25005.CDS.2504 or g.25005.CDS.3975).
- Formamide + H2O -> Formate + Ammonium in the cytosol. formamidase (EC 3.5.1.49), no gene assigned.
- Formate + NAD+ -> CO2 + NADH in the cytosol. Formate Dehydrogenase (EC 1.2.1.2), encoded by g.25005.CDS.2405 or (g.25005.CDS.3659 or g.25005.CDS.3170) or g.25005.CDS.3247 or g.25005.CDS.3137 or g.25005.CDS.2024.
- CoA + H+ + L-malate <-> Acetyl-CoA + glyoxylate + H2O in the cytosol. Glyoxylate synthase, reversible (EC 2.3.3.9), encoded by 1163399.5.212_44.peg.
- glyoxylate + H2O + NAD+ -> 2 H+ + NADH + oxalate(2-) in the cytosol. Glyoxylate Oxidase, encoded by g.25005.CDS.4289 or g.25005.CDS.1583.
- glyoxylate + H+ + NADH -> glycolate + NAD+ in the cytosol. Glycolate dehydrogenase (NAD) (EC 1.1.1.26), encoded by (g.25005.CDS.3342 and g.25005.CDS.3342) or g.25005.CDS.3342.
- glyoxylate + H+ + NADPH -> glycolate + NADP+ in the cytosol. Glycolate Dehydrogenase (NADP) (EC 1.1.1.79), encoded by g.25005.CDS.3342 and g.25005.CDS.3342.
- ATP + D-glycerate -> D-Glycerate 2-phosphate + ADP + H+ in the cytosol. Glycerate Kinase (EC 2.7.1.165, 2.7.1.31), encoded by g.25005.CDS.1538.
- 3-hydroxypyruvate <-> 2-Hydroxy-3-oxopropanoate in the cytosol. hydroxypyruvate isomerase (EC 5.3.1.22), encoded by g.25005.CDS.1319.
- 2-phosphonatoglycolate(3-) + H2O -> glycolate + phosphate in the cytosol. Phosphoglycolate Phosphatase (EC 3.1.3.18), encoded by g.25005.CDS.3434 or g.25005.CDS.25.

Genes: g.25005.CDS.2504, g.25005.CDS.3975, g.25005.CDS.2405, g.25005.CDS.3659, g.25005.CDS.3170, g.25005.CDS.3247, g.25005.CDS.3137, g.25005.CDS.2024, g.25005.CDS.4289, g.25005.CDS.1583, 1163399.5.212_44.peg, g.25005.CDS.1538, g.25005.CDS.3342, g.25005.CDS.1319, g.25005.CDS.3434, g.25005.CDS.25